One subsystem of Lactobacillus paracasei strain KL1 (Tjmoutinho/Lactobacillus), a genome-scale metabolic model of Lacticaseibacillus paracasei: 6 reactions and 8 genes.
The model file names no subsystems; reactions are grouped by the subsystem or pathway that their identifiers have in BiGG, VMH, KEGG or MetaCyc, so a group may be only a fragment of its pathway.

1. ATP:6-deoxy-L-galactose 1-phosphotransferase, EC 2.7.1.52
   ATP + L-Fucose <-> ADP + H+ + L-Fucose 1-phosphate  (cytosol)
   Genes: 1597_._28_._peg_._1084

2. ATP:D-fructose 1-phosphotransferase, EC 2.7.1.3
   ATP + D-Fructose <-> ADP + H+ + D-fructose-1-phosphate  (cytosol)
   Genes: 1597_._28_._peg_._457

3. ATP:D-fructose-1-phosphate 6-phosphotransferase, EC 2.7.1.56
   ATP + D-fructose-1-phosphate <-> ADP + H+ + D-fructose-1,6-bisphosphate  (cytosol)
   Genes: ((1597_._28_._peg_._1790 or 1597_._28_._peg_._2717) and 1597_._28_._peg_._1084) or 1597_._28_._peg_._1802

4. D-Fructose 1-phosphate D-glyceraldehyde-3-phosphate-lyase, EC 4.1.2.13
   D-fructose-1-phosphate <-> Glycerone-phosphate + D-Glyceraldehyde  (cytosol)
   Genes: 1597_._28_._peg_._1976

5. L-Rhamnulose-1-phosphate lactaldehyde-lyase, EC 4.1.2.19
   L-Rhamnulose 1-phosphate <-> Glycerone-phosphate + L-Lactaldehyde  (cytosol)
   Genes: 1597_._28_._peg_._2188

6. D-Mannose 6-phosphate 1,6-phosphomutase, EC 5.4.2.8
   D-mannose-6-phosphate <-> D-Mannose1-phosphate  (cytosol)
   Genes: 1597_._28_._peg_._1504

Subsystem: Fructose and mannose metabolism